model_ppu5 (SystemsBioinformatics/pub-data): Carbon fixation in photosynthetic organisms
Organism: Pseudomonas putida KT2440
4 reactions and 3 genes.

1. R01641 (Sedoheptulose7-phosphate+D-Glyceraldehyde3-phosphate<=>D-Ribose5-phosphate+D-Xylulose5-phosphate) (007649)
   D-Glyceraldehyde 3-phosphate + Sedoheptulose 7-phosphate ⇌ D-Xylulose 5-phosphate + D-Ribose 5-phosphate  (C 00001)
   Genes: PP_5367

2. R01067 (D-Fructose6-phosphate+D-Glyceraldehyde3-phosphate<=>D-Erythrose4-phosphate+D-Xylulose5-phosphate) (000364)
   D-Fructose 6-phosphate + D-Glyceraldehyde 3-phosphate ⇌ D-Erythrose 4-phosphate + D-Xylulose 5-phosphate  (C 00001)
   Genes: PP_5367

3. R00258 (L-Alanine+2-Oxoglutarate<=>Pyruvate+L-Glutamate) (003191)
   2-Oxoglutarate + L-Alanine ⇌ L-Glutamate + Pyruvate  (C 00001)
   Genes: PP_1872

4. R00216 ((S)-Malate+NADP+<=>Pyruvate+CO2+NADPH+H+) (002963)
   (S)-Malate + NADP+ ⇌ Pyruvate + CO2 + H+ + NADPH  (C 00001)
   Genes: PP_5085